One subsystem of AGORA2 Rhodococcus rhodochrous ATCC 17895, a genome-scale metabolic model of Rhodococcus rhodochrous ATCC 17895, version 2.01: 5 reactions and 11 genes.

- D-Glucose 1-phosphate + proton + UTP <=> Diphosphate + UDPglucose in the cytosol. UTP-Glucose-1-Phosphate Uridylyltransferase (EC 2.7.7.9), encoded by L299_RS0100030 or L299_RS0109700. MetaNetX MNXR69105.
- UDPglucose <=> UDP-D-galactose(2-) in the cytosol. UDPglucose 4-Epimerase (EC 5.1.3.2), encoded by L299_RS0112960 or L299_RS0132765 or L299_RS0114245 or L299_RS0110885 or L299_RS0124745 or L299_RS0102585. KEGG R00291; MetaNetX MNXR105057.
- D-galactopyranose 1-phosphate + proton + UTP <=> Diphosphate + UDP-D-galactose(2-) in the cytosol. Galactose-1-Phosphate Uridylyltransferase (EC 2.7.7.10, 2.7.7.64), encoded by L299_RS0113470. Rhea 14212; KEGG R00502; MetaNetX MNXR100014.
- Water + Lactose => D-Galactose + D-glucose in the cytosol. b-galactosidase (EC 3.2.1.23), encoded by L299_RS0113165. MetaNetX MNXR93705.
- ATP + D-Galactose => ADP + D-galactopyranose 1-phosphate + proton in the cytosol. Galactokinase (EC 2.7.1.6), encoded by L299_RS0113465. MetaNetX MNXR32659.

Genes: L299_RS0113465, L299_RS0113470, L299_RS0100030, L299_RS0109700, L299_RS0113165, L299_RS0112960, L299_RS0132765, L299_RS0114245, L299_RS0110885, L299_RS0124745, L299_RS0102585

Subsystem: Galactose metabolism